ModelinRefCondition_25dhpp (SystemsBioinformatics/cbmpy): Fructose and mannose metabolism
Organism: an organism or community that the file does not name
3 reactions.
The model file names no subsystems; reactions are grouped by the subsystem or pathway that their identifiers have in BiGG, VMH, KEGG or MetaCyc, so a group may be only a fragment of its pathway.

reaction | equation | compartment | EC | gene rule | PMID
GDP-L-fucose synthase | H+ + Nicotinamide adenine dinucleotide phosphate - reduced + GDP-4-dehydro-6-deoxy-D-mannose => Nicotinamide adenine dinucleotide phosphate + GDP-L-fucose | cytosol | 1.1.1.271 | - | -
D-Fructose 1-phosphate D-glyceraldehyde-3-phosphate-lyase | D-Fructose 1-phosphate <=> D-Glyceraldehyde + Dihydroxyacetone phosphate | cytosol | 4.1.2.13 | - | -
mannose-1-phosphate guanylyltransferase | H+ + GTP + D-Mannose 1-phosphate => Diphosphate + GDP-D-mannose | cytosol | 2.7.7.13 | - | -